AGORA2 Oscillibacter nov ERR1022355: Histidine metabolism
Organism: Oscillibacter nov ERR1022355
10 reactions and 10 genes.
Reactions are grouped by the subsystem they have in other AGORA2 strains.

1. ATP phosphoribosyltransferase (ATPPRT), EC 2.4.2.17
   ATP + 5-Phospho-alpha-D-ribose 1-diphosphate => Diphosphate + 1-(5-Phosphoribosyl)-ATP  (cytoplasm)
   Genes: ERR1022355.contigs.RAST.CDS.1365 or (ERR1022355.contigs.RAST.CDS.1365 and unknown gene)

2. phosphoribosyl-ATP pyrophosphatase (PRATPP), EC 3.6.1.31
   H2O + 1-(5-Phosphoribosyl)-ATP => H+ + Diphosphate + 1-(5-Phosphoribosyl)-AMP  (cytoplasm)
   Genes: ERR1022355.contigs.RAST.CDS.1356 and ERR1022355.contigs.RAST.CDS.1356

3. phosphoribosyl-AMP cyclohydrolase (PRAMPC), EC 3.5.4.19
   H2O + 1-(5-Phosphoribosyl)-AMP => 1-(5-Phosphoribosyl)-5-[(5-phosphoribosylamino)methylideneamino]imidazole-4-carboxamide  (cytoplasm)
   Genes: ERR1022355.contigs.RAST.CDS.1356 and ERR1022355.contigs.RAST.CDS.1356

4. 1-(5-phosphoribosyl)-5-[(5-phosphoribosylamino)methylideneamino)imidazole-4-carboxamide isomerase (PRMICI), EC 5.3.1.16
   1-(5-Phosphoribosyl)-5-[(5-phosphoribosylamino)methylideneamino]imidazole-4-carboxamide <=> 5-[(5-phospho-1-deoxyribulos-1-ylamino)methylideneamino]-1-(5-phosphoribosyl)imidazole-4-carboxamide  (cytoplasm)
   Genes: ERR1022355.contigs.RAST.CDS.1358

5. Imidazole-glycerol-3-phosphate synthase (IG3PS), EC 2.4.2.-
   L-glutamine + 5-[(5-phospho-1-deoxyribulos-1-ylamino)methylideneamino]-1-(5-phosphoribosyl)imidazole-4-carboxamide => 5-Amino-1-(5-Phospho-D-ribosyl)imidazole-4-carboxamide + D-erythro-1-(Imidazol-4-yl)glycerol 3-phosphate + L-glutamate + H+  (cytoplasm)
   Genes: ERR1022355.contigs.RAST.CDS.1357 and ERR1022355.contigs.RAST.CDS.1361

6. imidazoleglycerol-phosphate dehydratase (IGPDH), EC 4.2.1.19
   D-erythro-1-(Imidazol-4-yl)glycerol 3-phosphate => H2O + 3-(Imidazol-4-yl)-2-oxopropyl phosphate  (cytoplasm)
   Genes: ERR1022355.contigs.RAST.CDS.1362

7. Histidinol-phosphate aminotransferase (EC 2.6.1.9) (HSTPTr)
   2-Oxoglutarate + L-Histidinol phosphate <=> L-glutamate + 3-(Imidazol-4-yl)-2-oxopropyl phosphate  (cytoplasm)
   Genes: ERR1022355.contigs.RAST.CDS.1363 and unknown gene

8. histidinol-phosphatase (HISTP), EC 3.1.3.15
   H2O + L-Histidinol phosphate => L-Histidinol + phosphate  (cytoplasm)
   Genes: ERR1022355.contigs.RAST.CDS.1355 or ERR1022355.contigs.RAST.CDS.3265

9. L-histidinol:NAD+ oxidoreductase (HISTDOX)
   L-Histidinol + NAD+ <=> H+ + L-Histidinal + NADH  (cytoplasm)
   Genes: ERR1022355.contigs.RAST.CDS.1364

10. L-histidinal:NAD+ oxidoreductase (HISTLOX)
   H2O + L-Histidinal + NAD+ => 2 H+ + L-histidine + NADH  (cytoplasm)
   Genes: ERR1022355.contigs.RAST.CDS.1364